The Consensus Genome-Scale Metabolic Model of Yeast (hongzhonglu/digital_cell_course): Pentose and glucuronate interconversions
Organism: Saccharomyces cerevisiae S288C
6 reactions and 2 genes.

1. arabinose reductase (r_0205), EC 1.1.1.-, 1.1.1.21
   H+ + L-arabinose + NADPH → L-arabinitol + NADP(+)  (cytoplasm)
   Genes: GRE3 [YHR104W]

2. L-arabinitol:NAD+ 4-oxidoreductase (L-xylulose-forming) (r_4489), EC 1.1.1.12
   L-arabinitol + NAD → H+ + NADH + L-xylulose  (cytoplasm)
   Note: added after the Biolog update (PR #149); rhea:16381;D-arabinose_C Source | MetaNetX ID curated (PR #220)

3. Xylitol:NADP+ 4-oxidoreductase (L-xylulose-forming) (r_4490), EC 1.1.1.10
   H+ + NADPH + L-xylulose ⇌ NADP(+) + xylitol  (cytoplasm)
   Note: added after the Biolog update (PR #149); rhea:17025;D-arabinose_C Source

4. xylose reductase (r_1093), EC 1.1.1.-, 1.1.1.21
   D-xylose + H+ + NADPH → NADP(+) + xylitol  (cytoplasm)
   Genes: GRE3 [YHR104W]

5. D-arabinitol:NAT 4-oxidoreductase (r_4492), EC 1.1.1.11
   NAD + D-arabinitol → D-xylulose + H+ + NADH  (cytoplasm)
   Note: added after the Biolog update (PR #149); rhea:17921;D-arabinose_C Source

6. xylulokinase (r_1094), EC 2.7.1.17
   ATP + D-xylulose → ADP + D-xylulose 5-phosphate + H+  (cytoplasm)
   Genes: XKS1 [YGR194C]

Genes: GRE3, XKS1